# Cardiolipin Biosynthesis CL(11:0/11:0/25:0/a-25:0) (PW184384)

Organism: Homo sapiens
Category: Metabolic

## Summary
Cardiolipin (CL) is an important component of the inner mitochondrial membrane where it constitutes about 20% of the total lipid composition. It is essential for the optimal function of numerous enzymes that are involved in mitochondrial energy metabolism (Wikipedia). Cardiolipin biosynthesis occurs mainly in the mitochondria, but there also exists an alternative synthesis route for CDP-diacylglycerol that takes place in the endoplasmic reticulum. This second route may supplement this pathway. All membrane-localized enzymes are coloured dark green in the image. First, dihydroxyacetone phosphate (or glycerone phosphate) from glycolysis is used by the cytosolic enzyme glycerol-3-phosphate dehydrogenase [NAD(+)] to synthesize sn-glycerol 3-phosphate. Second, the mitochondrial outer membrane enzyme glycerol-3-phosphate acyltransferase esterifies an acyl-group to the sn-1 position of sn-glycerol 3-phosphate to form 1-acyl-sn-glycerol 3-phosphate (lysophosphatidic acid or LPA). Third, the enzyme 1-acyl-sn-glycerol-3-phosphate acyltransferase converts LPA into phosphatidic acid (PA or 1,2-diacyl-sn-glycerol 3-phosphate) by esterifying an acyl-group to the sn-2 position of the glycerol backbone. PA is then transferred to the inner mitochondrial membrane to continue cardiolipin synthesis. Fourth, magnesium-dependent phosphatidate cytidylyltransferase catalyzes the conversion of PA into CDP-diacylglycerol. Fifth, CDP-diacylglycerol--glycerol-3-phosphate 3-phosphatidyltransferase synthesizes phosphatidylglycerophosphate (PGP). Sixth, phosphatidylglycerophosphatase and protein-tyrosine phosphatase dephosphorylates PGP to form phosphatidylglycerol (PG). Last, cardiolipin synthase catalyzes the synthesis of cardiolipin by transferring a phosphatidyl group from a second CDP-diacylglycerol to PG. It requires a divalent metal cation cofactor.

## References
PMID 16678169, PMID 21173190, PMID 22409430, PMID 18238778, PMID 16460752